MODELID_2795088 (MelanieFerreira/projeto): Glutamate metabolism
Organism: Homo sapiens
9 reactions and 10 genes.

1. L-alanine transaminase (ALATA_L), EC 2.6.1.2
   2-Oxoglutarate + L-Alanine <=> L-Glutamate + Pyruvate  (cytosol)
   Genes: GPT or GPT2

2. glutamine synthetase (GLNS), EC 6.3.1.2
   ATP + L-Glutamate + Ammonium => ADP + H+ + Phosphate + L-Glutamine  (cytosol)
   Genes: GLUL or LGSN

3. glutathione oxidoreductase (GTHO), EC 1.8.1.7
   H+ + NADPH + Oxidized glutathione => NADP+ + 2 Reduced glutathione  (cytosol)
   Genes: GSR

4. glutathione oxidoreductase (GTHOm), EC 1.8.1.7
   NADPH + Oxidized glutathione + H+ => 2 Reduced glutathione + NADP+  (mitochondria)
   Genes: GSR

5. carbamoyl-phosphate synthase (ammonia) (mitochondria (CBPSam), EC 6.3.4.16
   Ammonium + 2 ATP + Bicarbonate => Phosphate + 2 ADP + Carbamoyl phosphate + 2 H+  (mitochondria)
   Genes: CPS1 or CPS1

6. succinate-semialdehyde dehydrogenase (NAD) reversible (mitochondrial) (SSALxm), EC 1.2.1.24
   Succinic semialdehyde + H2O + NAD+ => Succinate + NADH + 2 H+  (mitochondria)
   Genes: ALDH5A1 or ALDH5A1

7. glutamate dehydrogenase (NAD) (mitochondrial) (GLUDxm), EC 1.4.1.2
   L-Glutamate + H2O + NAD+ <=> Ammonium + NADH + 2-Oxoglutarate + H+  (mitochondria)
   Genes: GLUD2 or GLUD1

8. glutamate dehydrogenase (NADP), mitochondrial (GLUDym), EC 1.4.1.4
   L-Glutamate + H2O + NADP+ <=> Ammonium + NADPH + 2-Oxoglutarate + H+  (mitochondria)
   Genes: GLUD2 or GLUD1

9. _4-aminobutyrate transaminase, reversible (mitochondrial) (ABTArm), EC 2.6.1.19
   4-Aminobutanoate + 2-Oxoglutarate <=> Succinic semialdehyde + L-Glutamate  (mitochondria)
   Genes: ABAT or ABAT